A KEGG organism pathway
Organism: Cereibacter sphaeroides 2.4.1 (Prokaryotes > Bacteria > Alphaproteobacteria > Cereibacter) (part 2 of 2)
Derived from the reference map by orthology, which does not show that the pathway is active here.

Further reactions
- Acetylene <=> Ethylene. Acetylene + Reduced ferredoxin + 2 H+ + ATP + H2O <=> Ethylene + Oxidized ferredoxin + ADP + Orthophosphate (R05496, EC 1.18.6.1). Catalysed by nitrogenase molybdenum-iron protein alpha chain: nifD (RSP_0540); nitrogenase iron protein NifH: nifH (RSP_0541); nitrogenase molybdenum-iron protein beta chain: nifK (RSP_0539).
- Glycolate <=> Glyoxylate. Glycolate + NADP+ <=> Glyoxylate + NADPH + H+ (R00465, EC 1.1.1.79). Catalysed by glyoxylate/hydroxypyruvate reductase: RSP_3442.
- Glycolate <=> Glyoxylate. Glycolate + Oxygen <=> Glyoxylate + Hydrogen peroxide (R00475, EC 1.1.3.15). Catalysed by glycolate dehydrogenase FAD-linked subunit: glcD (RSP_1020); glycolate dehydrogenase FAD-binding subunit: RSP_1019; glycolate dehydrogenase iron-sulfur subunit: RSP_1018.
- Glycolate <=> Glyoxylate. Glycolate + Acceptor <=> Glyoxylate + Reduced acceptor (R00476, EC 1.1.99.14). Catalysed by glycolate dehydrogenase FAD-linked subunit: glcD; glycolate dehydrogenase FAD-binding subunit: RSP_1019; glycolate dehydrogenase iron-sulfur subunit: RSP_1018.
- Glycolate <=> Glyoxylate. Glycolate + NAD+ <=> Glyoxylate + NADH + H+ (R00717, EC 1.1.1.26). Catalysed by glyoxylate reductase: RSP_2313.
- Succinate <=> Succinyl-CoA. Succinyl-CoA + Acetate <=> Acetyl-CoA + Succinate (R10343, EC 2.8.3.18). Catalysed by succinyl-CoA:acetate CoA-transferase: RSP_0029.
- (S)-Malate <=> Glyoxylate. (S)-Malate + CoA <=> Acetyl-CoA + H2O + Glyoxylate (R00472, EC 2.3.3.9). Catalysed by malate synthase: glcB (RSP_1980).
- Pyruvate <=> Phosphoenolpyruvate. ATP + Pyruvate <=> ADP + Phosphoenolpyruvate (R00200, EC 2.7.1.40). Catalysed by pyruvate kinase: pykA (RSP_1766), RSP_1848.
- Pyruvate <=> Acetyl-CoA. Pyruvate + CoA + NAD+ <=> Acetyl-CoA + CO2 + NADH + H+ (R00209, EC 1.2.1.104). Catalysed by pyruvate dehydrogenase E1 component subunit alpha: pdhAa (RSP_4047); pyruvate dehydrogenase E1 component subunit beta: pdhAb (RSP_4049); pyruvate dehydrogenase E1 component: RSP_3974; dihydrolipoyl dehydrogenase: RSP_0962, RSP_2968; pyruvate dehydrogenase E2 component (dihydrolipoyllysine-residue acetyltransferase): pdhB (RSP_4050).
- Pyruvate + Succinate semialdehyde <=> 2,4-Dihydroxyhept-2-enedioate. Succinate semialdehyde + Pyruvate <=> 2,4-Dihydroxyhept-2-enedioate (R01647, EC 4.1.2.52). Catalysed by 4-hydroxy-2-oxoheptanedioate aldolase: hpcH (RSP_3658).
- Succinate semialdehyde <=> Succinate. Succinate semialdehyde + NAD+ + H2O <=> Succinate + NADH + H+ (R00713, EC 1.2.1.16). Catalysed by succinate-semialdehyde dehydrogenase / glutarate-semialdehyde dehydrogenase: gabD4, RSP_4032.
- Succinate semialdehyde <=> Succinate. Succinate semialdehyde + NADP+ + H2O <=> Succinate + NADPH + H+ (R00714, EC 1.2.1.16, 1.2.1.79). Catalysed by succinate-semialdehyde dehydrogenase / glutarate-semialdehyde dehydrogenase: gabD4, RSP_4032.
- (S)-3-Hydroxybutanoyl-CoA <=> Acetoacetyl-CoA. (S)-3-Hydroxybutanoyl-CoA + NADP+ <=> Acetoacetyl-CoA + NADPH + H+ (R01976, EC 1.1.1.157). Catalysed by 3-hydroxybutyryl-CoA dehydrogenase: hbdA.
- L-Glutamate <=> L-Glutamine. 2 L-Glutamate + NADP+ <=> L-Glutamine + 2-Oxoglutarate + NADPH + H+ (R00114, EC 1.4.1.13). Catalysed by glutamate synthase (NADPH) large chain: gltB; glutamate synthase (NADPH) small chain: gltD.
- L-Glutamate <=> 2-Oxoglutarate. L-Glutamate + NAD+ + H2O <=> 2-Oxoglutarate + Ammonia + NADH + H+ (R00243, EC 1.4.1.3). Catalysed by glutamate dehydrogenase (NAD(P)+): RSP_0398.
- 2-Oxoglutarate <=> Succinyl-CoA. 2-Oxoglutarate + CoA + NAD+ <=> Succinyl-CoA + CO2 + NADH + H+ (R08549, EC 1.2.1.105). Catalysed by 2-oxoglutarate dehydrogenase E1 component: sucA (RSP_0965); dihydrolipoyl dehydrogenase: RSP_0962, RSP_2968; 2-oxoglutarate dehydrogenase E2 component (dihydrolipoamide succinyltransferase): sucB (RSP_0964).
- 4-Aminobutanoate <=> Succinate semialdehyde. 4-Aminobutanoate + Pyruvate <=> Succinate semialdehyde + L-Alanine (R10178, EC 2.6.1.96). Catalysed by 4-aminobutyrate---pyruvate transaminase: bioA (RSP_3261).
- L-Glutamate <=> L-Glutamyl-tRNA(Glu). tRNA(Glu) + L-Glutamate + ATP <=> L-Glutamyl-tRNA(Glu) + Diphosphate + AMP (R05578, EC 6.1.1.17). Catalysed by glutamyl-tRNA synthetase: gltX1 (RSP_0797), gltX (RSP_1995).
- (S)-4-Amino-5-oxopentanoate <=> 5-Aminolevulinate. 5-Aminolevulinate <=> (S)-4-Amino-5-oxopentanoate (R02272, EC 5.4.3.8). Catalysed by glutamate-1-semialdehyde 2,1-aminomutase: RSP_1569.
- 5-Aminolevulinate <=> Porphobilinogen. 2 5-Aminolevulinate <=> Porphobilinogen + 2 H2O (R00036, EC 4.2.1.24). Catalysed by porphobilinogen synthase: hemB (RSP_2848).
- Porphobilinogen <=> Hydroxymethylbilane. 4 Porphobilinogen + H2O <=> Hydroxymethylbilane + 4 Ammonia (R00084, EC 2.5.1.61). Catalysed by hydroxymethylbilane synthase: hemC (RSP_0679).
- Hydroxymethylbilane <=> Uroporphyrinogen III. Hydroxymethylbilane <=> Uroporphyrinogen III + H2O (R03165, EC 4.2.1.75). Catalysed by uroporphyrinogen-III synthase: RSP_6208.
- Uroporphyrinogen III <=> Precorrin 2. 2 S-Adenosyl-L-methionine + Uroporphyrinogen III <=> 2 S-Adenosyl-L-homocysteine + Precorrin 2 (R03194, EC 2.1.1.107). Catalysed by uroporphyrin-III C-methyltransferase: RSP_1944, cobA (RSP_2820).
- 3-Phospho-D-glycerate <=> 3-Phosphonooxypyruvate. 3-Phospho-D-glycerate + NAD+ <=> 3-Phosphonooxypyruvate + NADH + H+ (R01513, EC 1.1.1.95). Catalysed by D-3-phosphoglycerate dehydrogenase / 2-oxoglutarate reductase: RSP_1352, serA (RSP_3407), RSP_3447.
- D-Ribose 5-phosphate <=> 5-Phospho-alpha-D-ribose 1-diphosphate. ATP + D-Ribose 5-phosphate <=> AMP + 5-Phospho-alpha-D-ribose 1-diphosphate (R01049, EC 2.7.6.1). Catalysed by ribose-phosphate pyrophosphokinase: prsA (RSP_2301).
- D-Lysine <=> 6-Amino-2-oxohexanoate. D-Lysine + 2-Oxo acid <=> 6-Amino-2-oxohexanoate + D-Amino acid (R02851, EC 2.6.1.21). Catalysed by D-alanine transaminase: RSP_1768, RSP_3455.
- L-Serine <=> O-Acetyl-L-serine. L-Serine + Acetyl-CoA <=> O-Acetyl-L-serine + CoA (R00586, EC 2.3.1.30). Catalysed by serine O-acetyltransferase: cysE (RSP_2481), cysE (RSP_3060).
- Hydrogen sulfide + O-Acetyl-L-serine <=> Acetate + L-Cysteine. O-Acetyl-L-serine + Hydrogen sulfide <=> L-Cysteine + Acetate (R00897, EC 2.5.1.47). Catalysed by cysteine synthase: cysK1 (RSP_1109), cysK (RSP_2147).
- L-Serine <=> 5,10-Methylenetetrahydromethanopterin. L-Serine + 5,6,7,8-Tetrahydromethanopterin <=> 5,10-Methylenetetrahydromethanopterin + Glycine + H2O (R09099, EC 2.1.2.1). Catalysed by glycine hydroxymethyltransferase: SHMT.
- 2-Phospho-D-glycerate <=> 3-Phospho-D-glycerate (R01518, EC 5.4.2.12). Catalysed by 2,3-bisphosphoglycerate-independent phosphoglycerate mutase: gpmI (RSP_0934).
- alpha-D-Glucose 6-phosphate <=> beta-D-Fructose 6-phosphate (R02740, EC 5.3.1.9). Catalysed by glucose-6-phosphate isomerase: pgi.
- 3-Fumarylpyruvate <=> Fumarate + Pyruvate. 3-Fumarylpyruvate + H2O <=> Fumarate + Pyruvate (R01085, EC 3.7.1.20). Catalysed by fumarylpyruvate hydrolase: RSP_1562, RSP_3169.
- 4-Hydroxybenzoate <=> Phenol. 4-Hydroxybenzoate <=> Phenol + CO2 (R01238, EC 4.1.1.61). Catalysed by flavin prenyltransferase: RSP_0468.
- Formate <=> CO2. Formate + NAD+ <=> H+ + CO2 + NADH (R00519, EC 1.17.1.9). Catalysed by formate dehydrogenase major subunit: fdsA (RSP_1080); formate dehydrogenase iron-sulfur subunit: fdsB (RSP_1079); formate dehydrogenase subunit delta: fdsD (RSP_1082); formate dehydrogenase subunit gamma: fdsG (RSP_1078).
- 2,3-Dihydroxytoluene <=> 2-Hydroxy-6-keto-2,4-heptadienoate. 2,3-Dihydroxytoluene + Oxygen <=> 2-Hydroxy-6-keto-2,4-heptadienoate (R04089, EC 1.13.11.2). Catalysed by catechol 2,3-dioxygenase: RSP_3021; catechol 2,3-dioxygenase: RSP_2217.
- Formaldehyde <=> S-(Hydroxymethyl)glutathione. Glutathione + Formaldehyde <=> S-(Hydroxymethyl)glutathione (R06982, EC 4.4.1.22). Catalysed by S-(hydroxymethyl)glutathione synthase: RSP_2575.
- S-(Hydroxymethyl)glutathione <=> S-Formylglutathione. S-(Hydroxymethyl)glutathione + NAD+ <=> S-Formylglutathione + NADH + H+ (R06983, EC 1.1.1.284). Catalysed by S-(hydroxymethyl)glutathione dehydrogenase / alcohol dehydrogenase: adhI (RSP_2576).
- S-Formylglutathione <=> Formate. S-Formylglutathione + H2O <=> Formate + Glutathione (R00527, EC 3.1.2.12). Catalysed by S-formylglutathione hydrolase: fghA (RSP_0852).
- 2-Dehydro-3-deoxy-D-gluconate <=> (4S)-4,6-Dihydroxy-2,5-dioxohexanoate. 2-Dehydro-3-deoxy-D-gluconate + NAD+ <=> (4S)-4,6-Dihydroxy-2,5-dioxohexanoate + NADH + H+ (R01542, EC 1.1.1.127). Catalysed by 2-dehydro-3-deoxy-D-gluconate 5-dehydrogenase: RSP_0481.
- L-Aspartate 4-semialdehyde <=> (2S,4S)-4-Hydroxy-2,3,4,5-tetrahydrodipicolinate. L-Aspartate 4-semialdehyde + Pyruvate <=> (2S,4S)-4-Hydroxy-2,3,4,5-tetrahydrodipicolinate + H2O (R10147, EC 4.3.3.7). Catalysed by 4-hydroxy-tetrahydrodipicolinate synthase: dapA (RSP_0882), dapA (RSP_3408), RSP_3456, RSP_4002.
- 3-Hydroxypimeloyl-CoA <=> 3-Oxopimeloyl-CoA. 3-Hydroxypimeloyl-CoA + NAD+ <=> 3-Oxopimeloyl-CoA + NADH + H+ (R05305, EC 1.1.1.35). Catalysed by 3-hydroxyacyl-CoA dehydrogenase / enoyl-CoA hydratase / 3-hydroxybutyryl-CoA epimerase: RSP_2196; 3-hydroxyacyl-CoA dehydrogenase: 3-hydroxyacyl-CoA dehydrogenase.
- Xanthine <=> Urate. Xanthine + NAD+ + H2O <=> Urate + NADH + H+ (R02103, EC 1.17.1.4). Catalysed by xanthine dehydrogenase YagR molybdenum-binding subunit: RSP_3206; xanthine dehydrogenase YagS FAD-binding subunit: RSP_3205; xanthine dehydrogenase small subunit: xdhA (RSP_3554); xanthine dehydrogenase large subunit: xdhB (RSP_3555); xanthine dehydrogenase YagT iron-sulfur-binding subunit: RSP_3204.
- 5-Hydroxyisourate <=> 5-Hydroxy-2-oxo-4-ureido-2,5-dihydro-1H-imidazole-5-carboxylate. 5-Hydroxyisourate + H2O <=> 5-Hydroxy-2-oxo-4-ureido-2,5-dihydro-1H-imidazole-5-carboxylate (R06601, EC 3.5.2.17). Catalysed by 5-hydroxyisourate hydrolase: RSP_1555.
- (S)-Allantoin <=> Allantoate. (S)-Allantoin + H2O <=> Allantoate (R02425, EC 3.5.2.5). Catalysed by allantoinase: RSP_1554.
- Urea <=> HCO3- + Ammonia. Urea + 2 H2O <=> HCO3- + 2 Ammonia (R13420, EC 3.5.1.5). Catalysed by urease subunit alpha: ureC (RSP_6111); urease subunit beta: ureB (RSP_0308); urease subunit gamma: ureA (RSP_0309).
- Ammonia <=> L-Glutamine. ATP + L-Glutamate + Ammonia <=> ADP + Orthophosphate + L-Glutamine (R00253, EC 6.3.1.2). Catalysed by glutamine synthetase: glnA1 (RSP_0147), RSP_0375, RSP_0377, RSP_1568, glnA (RSP_2319).
- (S)-Ureidoglycine <=> (S)-Ureidoglycolate. (S)-Ureidoglycine + H2O <=> (S)-Ureidoglycolate + Ammonia (R05554, EC 3.5.3.26). Catalysed by (S)-ureidoglycine aminohydrolase: RSP_1553.
- (S)-Allantoin <=> (R)(-)-Allantoin (R03925, EC 5.1.99.3). Catalysed by allantoin racemase: RSP_3334.
- Acrylic acid <=> Acrylamide. Acrylic acid + Ammonia <=> Acrylamide + H2O (R05551, EC 3.5.1.4). Catalysed by amidase: RSP_3526.
- 3'-Phosphoadenylyl sulfate <=> Adenylyl sulfate. 3'-Phosphoadenylyl sulfate + H2O <=> Adenylyl sulfate + Orthophosphate (R00508, EC 3.1.3.7). Catalysed by 3'(2'), 5'-bisphosphate nucleotidase: RSP_1161.
- O-Succinyl-L-homoserine + Hydrogen sulfide <=> L-Homocysteine + Succinate (R01288, EC 2.5.1.48, 2.5.1.-). Catalysed by cystathionine gamma-synthase: RSP_2917; O-succinylhomoserine sulfhydrylase: metZ (RSP_1851).
- Hydrogen sulfide <=> Polysulfide. n Hydrogen sulfide + n Quinone <=> Polysulfide + n Hydroquinone (R10152, EC 1.8.5.4). Catalysed by sulfide:quinone oxidoreductase: sqr (RSP_3562).
- Nitrogen <=> Ammonia. 16 ATP + Nitrogen + 8 Reduced ferredoxin + 8 H+ + 16 H2O <=> 16 Orthophosphate + 16 ADP + 8 Oxidized ferredoxin + 2 Ammonia + Hydrogen (R05185, EC 1.18.6.1). Catalysed by nitrogenase molybdenum-iron protein alpha chain: nifD; nitrogenase iron protein NifH: nifH; nitrogenase molybdenum-iron protein beta chain: nifK.
- Thiosulfate <=> Sulfite. Thiosulfate + Cyanide ion <=> Sulfite + Thiocyanate (R01931, EC 2.8.1.1). Catalysed by thiosulfate/3-mercaptopyruvate sulfurtransferase: SseA (RSP_0885), RSP_2738.
- Parapyruvate <=> Pyruvate. Parapyruvate <=> 2 Pyruvate (R00008, EC 4.1.3.17). Catalysed by 4-hydroxy-4-methyl-2-oxoglutarate aldolase: RSP_3170.
- D-Glucose 1-phosphate <=> UDP-glucose. UTP + D-Glucose 1-phosphate <=> Diphosphate + UDP-glucose (R00289, EC 2.7.7.9). Catalysed by UTP--glucose-1-phosphate uridylyltransferase: galU (RSP_1159), ugpG (RSP_2565).
- UDP-glucose <=> UDP-glucuronate. UDP-glucose + H2O + 2 NAD+ <=> UDP-glucuronate + 2 NADH + 2 H+ (R00286, EC 1.1.1.22). Catalysed by UDPglucose 6-dehydrogenase: RSP_0653.
- 4-Carboxy-4-hydroxy-2-oxoadipate <=> Pyruvate + Oxaloacetate. 4-Carboxy-4-hydroxy-2-oxoadipate <=> Oxaloacetate + Pyruvate (R00350, EC 4.1.3.17). Catalysed by 4-hydroxy-4-methyl-2-oxoglutarate aldolase: RSP_3170.
- O-Phospho-L-serine <=> L-Serine. O-Phospho-L-serine + H2O <=> L-Serine + Orthophosphate (R00582, EC 3.1.3.3). Catalysed by phosphoserine phosphatase: serB (RSP_1350).
- (R)-Lactate <=> Pyruvate. (R)-Lactate + NAD+ <=> Pyruvate + NADH + H+ (R00704, EC 1.1.1.28). Catalysed by D-lactate dehydrogenase: RSP_0407.
- Ethanol <=> Acetaldehyde. Ethanol + NAD+ <=> Acetaldehyde + NADH + H+ (R00754, EC 1.1.1.1). Catalysed by S-(hydroxymethyl)glutathione dehydrogenase / alcohol dehydrogenase: adhI.
- D-Fructose 1-phosphate <=> Glycerone phosphate. D-Fructose 1-phosphate <=> Glycerone phosphate + D-Glyceraldehyde (R02568, EC 4.1.2.13). Catalysed by fructose-bisphosphate aldolase, class II: cfxA, cfxB; fructose-bisphosphate aldolase, class I: fbaB.
- alpha-D-Glucose <=> beta-D-Glucose (R01602, EC 5.1.3.3). Catalysed by aldose 1-epimerase: galM (RSP_3572).
- beta-D-Glucose <=> beta-D-Glucose 6-phosphate. ATP + beta-D-Glucose <=> ADP + beta-D-Glucose 6-phosphate (R01600, EC 2.7.1.2). Catalysed by glucokinase: glk (RSP_2875).
- alpha-D-Glucose <=> alpha-D-Glucose 6-phosphate. ATP + alpha-D-Glucose <=> ADP + alpha-D-Glucose 6-phosphate (R01786, EC 2.7.1.2). Catalysed by glucokinase: glk.
- D-Glucose 1-phosphate <=> alpha-D-Glucose 6-phosphate (R00959, EC 5.4.2.2). Catalysed by phosphoglucomutase: pgm (RSP_2883).
- myo-Inositol <=> 2,4,6/3,5-Pentahydroxycyclohexanone. myo-Inositol + NAD+ <=> 2,4,6/3,5-Pentahydroxycyclohexanone + NADH + H+ (R01183, EC 1.1.1.18). Catalysed by myo-inositol 2-dehydrogenase / D-chiro-inositol 1-dehydrogenase: RSP_3283, RSP_3670.
- 2,4,6/3,5-Pentahydroxycyclohexanone <=> 3D-3,5/4-Trihydroxycyclohexane-1,2-dione. 2,4,6/3,5-Pentahydroxycyclohexanone <=> 3D-3,5/4-Trihydroxycyclohexane-1,2-dione + H2O (R02782, EC 4.2.1.44). Catalysed by inosose dehydratase: iolE (RSP_3285).
- 3D-3,5/4-Trihydroxycyclohexane-1,2-dione <=> 5-Deoxy-D-glucuronate. 3D-3,5/4-Trihydroxycyclohexane-1,2-dione + H2O <=> 5-Deoxy-D-glucuronate (R08603, EC 3.7.1.22). Catalysed by 3D-(3,5/4)-trihydroxycyclohexane-1,2-dione acylhydrolase (decyclizing): iolD (RSP_3284).
- 5-Deoxy-D-glucuronate <=> 2-Deoxy-5-keto-D-gluconic acid (R08503, EC 5.3.1.30). Catalysed by 5-deoxy-glucuronate isomerase: iolB (RSP_3286).
- D-Glucuronate <=> D-Fructuronate (R01482, EC 5.3.1.12). Catalysed by glucuronate isomerase: uxaC.
- Pyridoxamine <=> Pyridoxal. Pyridoxamine + H2O + Oxygen <=> Pyridoxal + Ammonia + Hydrogen peroxide (R01710, EC 1.4.3.5). Catalysed by pyridoxamine 5'-phosphate oxidase: pdxH (RSP_2345).
- Pyridoxine <=> Pyridoxal. Pyridoxine + Oxygen <=> Pyridoxal + Hydrogen peroxide (R01711, EC 1.4.3.5). Catalysed by pyridoxamine 5'-phosphate oxidase: pdxH.
- O-Phospho-L-homoserine <=> L-Threonine. O-Phospho-L-homoserine + H2O <=> L-Threonine + Orthophosphate (R01466, EC 4.2.3.1). Catalysed by threonine synthase: thrC (RSP_1831).
- L-Threonine <=> Glycine. L-Threonine <=> Glycine + Acetaldehyde (R00751, EC 4.1.2.48). Catalysed by threonine aldolase: RSP_1448, RSP_2302.
- L-Homoserine <=> L-Aspartate 4-semialdehyde. L-Homoserine + NAD+ <=> L-Aspartate 4-semialdehyde + NADH + H+ (R01773, EC 1.1.1.3). Catalysed by homoserine dehydrogenase: RSP_0403.
- L-Homoserine <=> L-Aspartate 4-semialdehyde. L-Homoserine + NADP+ <=> L-Aspartate 4-semialdehyde + NADPH + H+ (R01775, EC 1.1.1.3). Catalysed by homoserine dehydrogenase: RSP_0403.
- L-Homoserine <=> O-Succinyl-L-homoserine. Succinyl-CoA + L-Homoserine <=> CoA + O-Succinyl-L-homoserine (R01777, EC 2.3.1.46). Catalysed by homoserine O-succinyltransferase/O-acetyltransferase: RSP_0010.
- 2-Dehydro-3-deoxy-L-rhamnonate <=> 2,4-Diketo-3-deoxy-L-fuconate. 2-Dehydro-3-deoxy-L-rhamnonate + NAD+ <=> 2,4-Diketo-3-deoxy-L-fuconate + NADH + H+ (R11339, EC 1.1.1.401). Catalysed by 2-dehydro-3-deoxy-L-rhamnonate dehydrogenase (NAD+): fabG (RSP_3888).
- 2,4-Diketo-3-deoxy-L-fuconate <=> (S)-Lactate. 2,4-Diketo-3-deoxy-L-fuconate + H2O <=> (S)-Lactate + Pyruvate (R10691, EC 3.7.1.26). Catalysed by 2,4-didehydro-3-deoxy-L-rhamnonate hydrolase: RSP_0173.
- D-Mannonate <=> D-Fructuronate. D-Mannonate + NAD+ <=> D-Fructuronate + NADH + H+ (R02454, EC 1.1.1.57). Catalysed by fructuronate reductase: uxuB (RSP_0480).
- Trimethylamine N-oxide <=> Trimethylamine. Trimethylamine + 2 Ferricytochrome c + H2O <=> Trimethylamine N-oxide + 2 Ferrocytochrome c + 2 H+ (R02560, EC 1.7.2.3). Catalysed by trimethylamine-N-oxide reductase (cytochrome c): dorA (RSP_3048).
- 4-Hydroxyphenylacetate <=> 3,4-Dihydroxyphenylacetate. 4-Hydroxyphenylacetate + Oxygen + NADH + H+ <=> 3,4-Dihydroxyphenylacetate + NAD+ + H2O (R02698, EC 1.14.14.9). Catalysed by flavin reductase (NADH): RSP_3957; 4-hydroxyphenylacetate 3-monooxygenase: RSP_3018.
- N-Succinyl-LL-2,6-diaminoheptanedioate <=> LL-2,6-Diaminoheptanedioate. N-Succinyl-LL-2,6-diaminoheptanedioate + H2O <=> Succinate + LL-2,6-Diaminoheptanedioate (R02734, EC 3.5.1.18). Catalysed by succinyl-diaminopimelate desuccinylase: dapE (RSP_1128), RSP_1758, argE (RSP_3695).
- LL-2,6-Diaminoheptanedioate <=> meso-2,6-Diaminoheptanedioate (R02735, EC 5.1.1.7). Catalysed by diaminopimelate epimerase: dapF (RSP_0936).
- meso-2,6-Diaminoheptanedioate <=> L-Lysine. meso-2,6-Diaminoheptanedioate <=> L-Lysine + CO2 (R00451, EC 4.1.1.20). Catalysed by diaminopimelate decarboxylase: lysA (RSP_0729).
- L-Fuculose 1-phosphate <=> (S)-Lactaldehyde + Glycerone phosphate. L-Fuculose 1-phosphate <=> Glycerone phosphate + (S)-Lactaldehyde (R02262, EC 4.1.2.17). Catalysed by L-fuculose-phosphate aldolase: RSP_0476, fucA (RSP_2364).
- D-Fructose <=> D-Fructose 1-phosphate. Protein N(pi)-phospho-L-histidine + D-Fructose <=> Protein histidine + D-Fructose 1-phosphate (R03232, EC 2.7.1.202). Catalysed by fructose PTS system EIIBC or EIIC component: fruA (RSP_1788).
- 2-Carboxy-2,5-dihydro-5-oxofuran-2-acetate <=> 2-Oxo-2,3-dihydrofuran-5-acetate. 2-Carboxy-2,5-dihydro-5-oxofuran-2-acetate <=> 2-Oxo-2,3-dihydrofuran-5-acetate + CO2 (R03470, EC 4.1.1.44). Catalysed by 4-carboxymuconolactone decarboxylase: RSP_2524.
- 3-Hydroxy-3-(4-methylpent-3-en-1-yl)glutaryl-CoA <=> 7-Methyl-3-oxo-6-octenoyl-CoA. 3-Hydroxy-3-(4-methylpent-3-en-1-yl)glutaryl-CoA <=> 7-Methyl-3-oxo-6-octenoyl-CoA + Acetate (R08090, EC 4.1.3.4). Catalysed by hydroxymethylglutaryl-CoA lyase: hmgL (RSP_2510).
- (2E)-5-Methylhexa-2,4-dienoyl-CoA <=> 3-Hydroxy-5-methylhex-4-enoyl-CoA. (2E)-5-Methylhexa-2,4-dienoyl-CoA + H2O <=> 3-Hydroxy-5-methylhex-4-enoyl-CoA (R08093, EC 4.2.1.17). Catalysed by 3-hydroxyacyl-CoA dehydrogenase / enoyl-CoA hydratase / 3-hydroxybutyryl-CoA epimerase: RSP_2196.
- 3-Hydroxy-5-methylhex-4-enoyl-CoA <=> 5-Methyl-3-oxo-4-hexenoyl-CoA. 3-Hydroxy-5-methylhex-4-enoyl-CoA + NAD+ <=> 5-Methyl-3-oxo-4-hexenoyl-CoA + NADH + H+ (R08094, EC 1.1.1.35). Catalysed by 3-hydroxyacyl-CoA dehydrogenase / enoyl-CoA hydratase / 3-hydroxybutyryl-CoA epimerase: RSP_2196.
- O-Phospho-L-serine <=> 3-Phosphonooxypyruvate. O-Phospho-L-serine + 2-Oxoglutarate <=> 3-Phosphonooxypyruvate + L-Glutamate (R04173, EC 2.6.1.52). Catalysed by phosphoserine aminotransferase: serC (RSP_1351).
- 2,3,4,5-Tetrahydrodipicolinate <=> (2S,4S)-4-Hydroxy-2,3,4,5-tetrahydrodipicolinate. 2,3,4,5-Tetrahydrodipicolinate + NAD+ + H2O <=> (2S,4S)-4-Hydroxy-2,3,4,5-tetrahydrodipicolinate + NADH + H+ (R04198, EC 1.17.1.8). Catalysed by 4-hydroxy-tetrahydrodipicolinate reductase: DapB (RSP_1105).
- 2,3,4,5-Tetrahydrodipicolinate <=> (2S,4S)-4-Hydroxy-2,3,4,5-tetrahydrodipicolinate. 2,3,4,5-Tetrahydrodipicolinate + NADP+ + H2O <=> (2S,4S)-4-Hydroxy-2,3,4,5-tetrahydrodipicolinate + NADPH + H+ (R04199, EC 1.17.1.8). Catalysed by 4-hydroxy-tetrahydrodipicolinate reductase: DapB.
- 2,3,4,5-Tetrahydrodipicolinate <=> N-Succinyl-2-L-amino-6-oxoheptanedioate. Succinyl-CoA + 2,3,4,5-Tetrahydrodipicolinate + H2O <=> CoA + N-Succinyl-2-L-amino-6-oxoheptanedioate (R04365, EC 2.3.1.117). Catalysed by 2,3,4,5-tetrahydropyridine-2,6-dicarboxylate N-succinyltransferase: dapD (RSP_1131).
- N-Succinyl-LL-2,6-diaminoheptanedioate <=> N-Succinyl-2-L-amino-6-oxoheptanedioate. N-Succinyl-LL-2,6-diaminoheptanedioate + 2-Oxoglutarate <=> N-Succinyl-2-L-amino-6-oxoheptanedioate + L-Glutamate (R04475, EC 2.6.1.17). Catalysed by acetylornithine/N-succinyldiaminopimelate aminotransferase: argD (RSP_2008).
- 3-Sulfocatechol <=> 2-Hydroxymuconate. 3-Sulfocatechol + Oxygen + H2O <=> 2-Hydroxymuconate + Sulfite (R07795, EC 1.13.11.2). Catalysed by catechol 2,3-dioxygenase: RSP_3021; catechol 2,3-dioxygenase: RSP_2217.
- Chloroacetaldehyde <=> Chloroacetic acid. Chloroacetaldehyde + NAD+ + H2O <=> Chloroacetic acid + NADH + H+ (R05286, EC 1.2.1.3). Catalysed by aldehyde dehydrogenase (NAD+): RSP_1507, RSP_2372, RSP_3740.
- trans-3-Chloro-2-propene-1-ol <=> trans-3-Chloroallyl aldehyde. trans-3-Chloro-2-propene-1-ol + NAD+ <=> trans-3-Chloroallyl aldehyde + NADH + H+ (R05233, EC 1.1.1.1). Catalysed by S-(hydroxymethyl)glutathione dehydrogenase / alcohol dehydrogenase: adhI.
- trans-3-Chloroallyl aldehyde <=> trans-3-Chloroacrylic acid. trans-3-Chloroallyl aldehyde + H2O <=> trans-3-Chloroacrylic acid + 2 H+ (R05237, EC 1.2.1.3). Catalysed by aldehyde dehydrogenase (NAD+): RSP_1507, RSP_2372, RSP_3740.
- cis-3-Chloro-2-propene-1-ol <=> cis-3-Chloroallyl aldehyde. cis-3-Chloro-2-propene-1-ol + NAD+ <=> cis-3-Chloroallyl aldehyde + NADH + H+ (R05234, EC 1.1.1.1). Catalysed by S-(hydroxymethyl)glutathione dehydrogenase / alcohol dehydrogenase: adhI.
- cis-3-Chloroallyl aldehyde <=> cis-3-Chloroacrylic acid. cis-3-Chloroallyl aldehyde + H2O <=> cis-3-Chloroacrylic acid + 2 H+ (R05238, EC 1.2.1.3). Catalysed by aldehyde dehydrogenase (NAD+): RSP_1507, RSP_2372, RSP_3740.
- 3-Vinylcatechol <=> 2-Hydroxy-6-oxoocta-2,4,7-trienoate. 3-Vinylcatechol + Oxygen <=> 2-Hydroxy-6-oxoocta-2,4,7-trienoate (R05404, EC 1.13.11.2). Catalysed by catechol 2,3-dioxygenase: RSP_3021; catechol 2,3-dioxygenase: RSP_2217.
- Phenylpropanoate <=> cis-3-(Carboxy-ethyl)-3,5-cyclo-hexadiene-1,2-diol. Phenylpropanoate + Oxygen + NADH + H+ <=> cis-3-(Carboxy-ethyl)-3,5-cyclo-hexadiene-1,2-diol + NAD+ (R06782, EC 1.14.12.19). Catalysed by 3-phenylpropionate/trans-cinnamate dioxygenase ferredoxin reductase component: RSP_0900.
- 4-Chlorocatechol <=> 5-Chloro-2-hydroxymuconic semialdehyde. 4-Chlorocatechol + Oxygen <=> 5-Chloro-2-hydroxymuconic semialdehyde (R05406, EC 1.13.11.2). Catalysed by catechol 2,3-dioxygenase: RSP_3021; catechol 2,3-dioxygenase: RSP_2217.
- Urea-1-carboxylate <=> CO2. Urea-1-carboxylate + H2O <=> 2 CO2 + 2 Ammonia (R00005, EC 3.5.1.54). Catalysed by allophanate hydrolase: RSP_3449.
- D-Mannonate <=> 2-Dehydro-3-deoxy-D-gluconate. D-Mannonate <=> 2-Dehydro-3-deoxy-D-gluconate + H2O (R05606, EC 4.2.1.8). Catalysed by mannonate dehydratase: RSP_0773.
- 1-Hydroxymethylnaphthalene <=> 1-Naphthaldehyde. 1-Hydroxymethylnaphthalene + NAD+ <=> 1-Naphthaldehyde + NADH + H+ (R06917, EC 1.1.1.1). Catalysed by S-(hydroxymethyl)glutathione dehydrogenase / alcohol dehydrogenase: adhI.
- (2-Naphthyl)methanol <=> 2-Naphthaldehyde. (2-Naphthyl)methanol + NAD+ <=> 2-Naphthaldehyde + NADH + H+ (R06927, EC 1.1.1.1). Catalysed by S-(hydroxymethyl)glutathione dehydrogenase / alcohol dehydrogenase: adhI.
- 2-Phenylacetamide <=> Phenylacetic acid. 2-Phenylacetamide + H2O <=> Phenylacetic acid + Ammonia (R02540, EC 3.5.1.4). Catalysed by amidase: RSP_3526.
- Benzamide <=> Benzoate. Benzamide + H2O <=> Benzoate + Ammonia (R05590, EC 3.5.1.4). Catalysed by amidase: RSP_3526.
- Trinitrotoluene <=> 4-Hydroxylamino-2,6-dinitrotoluene. Trinitrotoluene + 2 NADPH + 2 H+ <=> 4-Hydroxylamino-2,6-dinitrotoluene + 2 NADP+ + H2O (R08014, EC 1.-.-.-). Catalysed by N-ethylmaleimide reductase: nemA (RSP_2805).
- 2,4-Diamino-6-nitrotoluene <=> 2,4-Diamino-6-hydroxylaminotoluene (R08034, EC 1.12.99.6). Catalysed by hydrogenase large subunit: hupL (RSP_0496); hydrogenase small subunit: hupS (RSP_0495); uptake hydrogenase small subunit: hupU (RSP_0492); uptake hydrogenase large subunit: hupV (RSP_0493).
- Trinitrotoluene <=> 4-Hydroxylamino-2,6-dinitrotoluene. Trinitrotoluene + 2 NADH + 2 H+ <=> 4-Hydroxylamino-2,6-dinitrotoluene + 2 NAD+ + H2O (R08017, EC 1.-.-.-). Catalysed by N-ethylmaleimide reductase: nemA.
- Trinitrotoluene <=> 2-Hydroxylamino-4,6-dinitrotoluene. Trinitrotoluene + 2 NADH + 2 H+ <=> 2-Hydroxylamino-4,6-dinitrotoluene + 2 NAD+ + H2O (R08042, EC 1.-.-.-). Catalysed by N-ethylmaleimide reductase: nemA.
- L-Fucose <=> L-Fucono-1,5-lactone. L-Fucose + NAD+ <=> L-Fucono-1,5-lactone + NADH + H+ (R08926, EC 1.1.1.122). Catalysed by D-threo-aldose 1-dehydrogenase: RSP_0351.
- 2-Dehydro-3-deoxy-L-fuconate <=> 2,4-Diketo-3-deoxy-L-fuconate. 2-Dehydro-3-deoxy-L-fuconate + NAD+ <=> 2,4-Diketo-3-deoxy-L-fuconate + NADH + H+ (R10690, EC 1.1.1.434). Catalysed by 2-dehydro-3-deoxy-L-fuconate 4-dehydrogenase: ucpA1 (RSP_0174), RSP_3889.
- 1D-chiro-Inositol <=> 1-Keto-D-chiro-inositol. 1D-chiro-Inositol + NAD+ <=> 1-Keto-D-chiro-inositol + NADH + H+ (R09951, EC 1.1.1.369). Catalysed by myo-inositol 2-dehydrogenase / D-chiro-inositol 1-dehydrogenase: RSP_3283, RSP_3670.

Other genes on the map
- putative fatty-acyl-CoA racemase (RSP_3181): CoA-transferase family III [K01796; EC 5.1.99.4]
- kduI (RSP_0482): 4-deoxy-L-threo-5-hexosulose-uronate ketol-isomerase [K01815; EC 5.3.1.17]
- dorC (RSP_3046): DMSO/TMAO pentaheme cytochrome c subunit [K03532]
- dorB (RSP_3047): DMSO-membrane protein [K03533]
- RSP_0352: putative ferredoxin [K04755]
- RSP_0483: cupin domain-containing protein [K26933; EC 4.2.99.25]

The pathway described above: Microbial metabolism in diverse environments - Cereibacter sphaeroides 2.4.1
KEGG pathway rsp01120

Modules complete in this genome
- Pentose phosphate pathway, non-oxidative phase, fructose-6P => ribose-5P (M00007)
- Ethylmalonyl pathway (M00373)
- Phosphate acetyltransferase-acetate kinase pathway, acetyl-CoA => acetate (M00579)
- Reductive pentose phosphate cycle (Calvin cycle) (M00165)
- CAM (Crassulacean acid metabolism), light (M00169)
- Nitrogen fixation, nitrogen => ammonia (M00175)
